One subsystem of AGORA2 Escherichia coli O104 H4 str Ec12 0465, a genome-scale metabolic model of Escherichia coli O104 H4 str Ec12 0465, version 2.01: 3 reactions and 1 gene.

1. 3-fluorocyclohexadiene-cis,cis-1,2-diol-1-carboxylate:NAD+oxidoreductase (decarboxylating)
   3-Fluorocyclohexadiene-cis,cis-1,2-diol-1-carboxylate + Nicotinamide adenine dinucleotide → 3-Fluorocatechol + Carbon dioxide + Nicotinamide adenine dinucleotide - reduced  (cytosol)
   Genes: WP_000347664.1

2. 4-fluorocyclohexadiene-cis,cis-1,2-diol-1-carboxylate:NAD+oxidoreductase (decarboxylating)
   4-Fluorocyclohexadiene-cis,cis-1,2-diol-1-carboxylate + Nicotinamide adenine dinucleotide ⇌ 4-Fluorocatechol + Carbon dioxide + Nicotinamide adenine dinucleotide - reduced  (cytosol)
   Genes: WP_000347664.1

3. 5-Fluorocyclohexadiene-cis,cis-1,2-diol-1-carboxylate:NAD+oxidoreductase (decarboxylating)
   5-Fluorocyclohexadiene-cis,cis-1,2-diol-1-carboxylate + Nicotinamide adenine dinucleotide ⇌ 4-Fluorocatechol + Carbon dioxide + Nicotinamide adenine dinucleotide - reduced  (cytosol)
   Genes: WP_000347664.1

Subsystem: Fluorobenzoate degradation